# Cardiolipin Biosynthesis CL(16:1(9Z)/18:2(9Z,12Z)/22:5(4Z,7Z,10Z,13Z,16Z)/20:3(11Z,14Z,17Z)) (SMP0284694)

Organism: Mus musculus
Category: Metabolite Pathway / Metabolic

## Summary
Cardiolipin (CL) is an important component of the inner mitochondrial membrane where it constitutes about 20% of the total lipid composition. It is essential for the optimal function of numerous enzymes that are involved in mitochondrial energy metabolism (Wikipedia). Cardiolipin biosynthesis occurs mainly in the mitochondria, but there also exists an alternative synthesis route for CDP-diacylglycerol that takes place in the endoplasmic reticulum. This second route may supplement this pathway. All membrane-localized enzymes are coloured dark green in the image. First, dihydroxyacetone phosphate (or glycerone phosphate) from glycolysis is used by the cytosolic enzyme glycerol-3-phosphate dehydrogenase [NAD(+)] to synthesize sn-glycerol 3-phosphate. Second, the mitochondrial outer membrane enzyme glycerol-3-phosphate acyltransferase esterifies an acyl-group to the sn-1 position of sn-glycerol 3-phosphate to form 1-acyl-sn-glycerol 3-phosphate (lysophosphatidic acid or LPA). Third, the enzyme 1-acyl-sn-glycerol-3-phosphate acyltransferase converts LPA into phosphatidic acid (PA or 1,2-diacyl-sn-glycerol 3-phosphate) by esterifying an acyl-group to the sn-2 position of the glycerol backbone. PA is then transferred to the inner mitochondrial membrane to continue cardiolipin synthesis. Fourth, magnesium-dependent phosphatidate cytidylyltransferase catalyzes the conversion of PA into CDP-diacylglycerol. Fifth, CDP-diacylglycerol--glycerol-3-phosphate 3-phosphatidyltransferase synthesizes phosphatidylglycerophosphate (PGP). Sixth, phosphatidylglycerophosphatase and protein-tyrosine phosphatase dephosphorylates PGP to form phosphatidylglycerol (PG). Last, cardiolipin synthase catalyzes the synthesis of cardiolipin by transferring a phosphatidyl group from a second CDP-diacylglycerol to PG. It requires a divalent metal cation cofactor.

## Proteins
Glycerol-3-phosphate dehydrogenase [NAD(+)], cytoplasmic (Gpd1, P13707); Glycerol-3-phosphate dehydrogenase [NAD(+)], cytoplasmic (Gpd1, Q5DTS5); 1-Acyl-sn-glycerol-3-phosphate acyltransferase epsilon (Agpat5, Q9D1E8); 1-acyl-sn-glycerol-3-phosphate acyltransferase epsilon (Agpat5, Q8CGN6); Phosphatidate cytidylyltransferase 2 (Cds2, Q99L43); Phosphatidate cytidylyltransferase 2 (Cds2, Q6NSU1); CDP-diacylglycerol--glycerol-3-phosphate 3-phosphatidyltransferase, mitochondrial (Pgs1, Q8BHF7); CDP-diacylglycerol--glycerol-3-phosphate 3-phosphatidyltransferase, mitochondrial (Pgs1, Q8R4R7); Phosphatidylglycerophosphatase and protein-tyrosine phosphatase 1 (Ptpmt1, Q66GT5); Phosphatidylglycerophosphatase and protein-tyrosine phosphatase 1 (Ptpmt1, Q9D622); Glycerol-3-phosphate acyltransferase; Cardiolipin synthase

## Genes in the diagram
Gpam, Crls1

## Metabolites
CDP-DG(16:1(9Z)/18:2(9Z,12Z)); Coenzyme A; Cytidine monophosphate; Cytidine triphosphate; Dihydroxyacetone phosphate; Glycerol 3-phosphate; Hydrogen Ion; Linoleoyl-CoA; LysoPA(16:1(9Z)/0:0); NAD; NADH; PA(16:1(9Z)/18:2(9Z,12Z)); PG(16:0/16:0); PGP(16:1(9Z)/18:2(9Z,12Z)); Phosphate; Pyrophosphate; Water

## Reactions among these elements
1. Dihydroxyacetone phosphate + NADH => Glycerol 3-phosphate + NAD; catalysed by Glycerol-3-phosphate dehydrogenase [NAD(+)], cytoplasmic (Gpd1)
2. LysoPA(16:1(9Z)/0:0) + Linoleoyl-CoA => PA(16:1(9Z)/18:2(9Z,12Z)) + Coenzyme A; catalysed by 1-Acyl-sn-glycerol-3-phosphate acyltransferase epsilon (Agpat5)
3. Cytidine triphosphate + PA(16:1(9Z)/18:2(9Z,12Z)) => Pyrophosphate + CDP-DG(16:1(9Z)/18:2(9Z,12Z)); catalysed by Phosphatidate cytidylyltransferase 2 (Cds2)
4. CDP-DG(16:1(9Z)/18:2(9Z,12Z)) + Glycerol 3-phosphate => PGP(16:1(9Z)/18:2(9Z,12Z)) + Cytidine monophosphate; catalysed by CDP-diacylglycerol--glycerol-3-phosphate 3-phosphatidyltransferase, mitochondrial (Pgs1)

## References
PMID 3027100, PMID 3755721, PMID 3015943, PMID 1721057, PMID 16682971, PMID 16141072